C3M06 (sirno/niche_expansion_data): Fatty acid activation
Organism: an organism or community that the file does not name
3 reactions and 5 genes.
The model file names no subsystems; reactions are grouped by the subsystem or pathway that their identifiers have in BiGG, VMH, KEGG or MetaCyc, so a group may be only a fragment of its pathway.

1. Fatty acid  CoA ligase  hexadecanoate (FACOAL160), EC 6.2.1.3
   ATP + Coenzyme A + Hexadecanoate (n-C16:0) => AMP + Palmitoyl-CoA (n-C16:0CoA) + Diphosphate  (cytosol)
   Genes: SEED_fig_6666666_289278_peg_2931 or SEED_fig_6666666_289278_peg_3953 or SEED_fig_6666666_289278_peg_4445 or SEED_fig_6666666_289278_peg_689 or SEED_fig_6666666_289278_peg_707

2. Fatty acid  CoA ligase  hexadecenoate (FACOAL161)
   ATP + Coenzyme A + Hexadecenoate (n-C16:1) => AMP + Hexadecenoyl-CoA (n-C16:1CoA) + Diphosphate  (cytosol)
   Genes: SEED_fig_6666666_289278_peg_2931 or SEED_fig_6666666_289278_peg_3953 or SEED_fig_6666666_289278_peg_4445 or SEED_fig_6666666_289278_peg_707

3. Fatty acid  CoA ligase  octadecenoate (FACOAL181)
   ATP + Coenzyme A + Octadecenoate (n-C18:1) => AMP + Octadecenoyl-CoA (n-C18:1CoA) + Diphosphate  (cytosol)
   Genes: SEED_fig_6666666_289278_peg_2931 or SEED_fig_6666666_289278_peg_3953 or SEED_fig_6666666_289278_peg_4445 or SEED_fig_6666666_289278_peg_707

Genes: SEED_fig_6666666_289278_peg_2931, SEED_fig_6666666_289278_peg_3953, SEED_fig_6666666_289278_peg_4445, SEED_fig_6666666_289278_peg_689, SEED_fig_6666666_289278_peg_707